# Terpenoid backbone biosynthesis - Rickettsia rickettsii Hlp#2
KEGG pathway rrp00900
Organism: Rickettsia rickettsii Hlp#2 (Prokaryotes > Bacteria > Alphaproteobacteria > Rickettsia)
The steps and any description are KEGG's general ones. This genome's genes are matched to them by orthology.
Class: Metabolism > Metabolism of terpenoids and polyketides

Terpenoids, also known as isoprenoids, are a large class of natural products consisting of isoprene (C5) units. There are two biosynthetic pathways, the mevalonate pathway and the non-mevalonate pathway or the MEP/DOXP pathway, for the terpenoid building blocks: isopentenyl diphosphate (IPP) and dimethylallyl diphosphate (DMAPP). The action of prenyltransferases then generates higher-order building blocks: geranyl diphosphate (GPP), farsenyl diphosphate (FPP), and geranylgeranyl diphosphate (GGPP), which are the precursors of monoterpenoids (C10), sesquiterpenoids (C15), and diterpenoids (C20), respectively. Condensation of these building blocks gives rise to the precursors of sterols (C30) and carotenoids (C40). The MEP/DOXP pathway is absent in higher animals and fungi, but in green plants the MEP/DOXP and mevalonate pathways co-exist in separate cellular compartments. The MEP/DOXP pathway, operating in the plastids, is responsible for the formation of essential oil monoterpenes and linalyl acetate, some sesquiterpenes, diterpenes, and carotenoids and phytol. The mevalonate pathway, operating in the cytosol, gives rise to triterpenes, sterols, and most sesquiterpenes.

Reactions
trans-Anhydromevalonate 5-phosphate => Isopentenyl phosphate. trans-Anhydromevalonate 5-phosphate <=> Isopentenyl phosphate + CO2 (R12895, EC 4.1.1.126). Catalysed by flavin prenyltransferase: RPK_04395.
Isopentenyl diphosphate <=> Dimethylallyl diphosphate (R01123, EC 5.3.3.2). Catalysed by isopentenyl-diphosphate Delta-isomerase: RPK_02495.
trans,trans-Farnesyl diphosphate => di-trans,poly-cis-Undecaprenyl diphosphate. trans,trans-Farnesyl diphosphate + 8 Isopentenyl diphosphate <=> di-trans,poly-cis-Undecaprenyl diphosphate + 8 Diphosphate (R06447, EC 2.5.1.31). Catalysed by undecaprenyl diphosphate synthase: RPK_03175.
trans,trans-Farnesyl diphosphate => all-trans-Octaprenyl diphosphate. trans,trans-Farnesyl diphosphate + 5 Isopentenyl diphosphate <=> all-trans-Octaprenyl diphosphate + 5 Diphosphate (R09248, EC 2.5.1.90). Catalysed by octaprenyl-diphosphate synthase: RPK_02400.
